Exchange/demand reaction in Limosilactobacillus ingluviei
Subsystem of Limosilactobacillus_ingluviei_MAG_01_testmultiplegenomes (TheMEMOLab/SalmonMicrobialGenomeAtlas_SMGA), a genome-scale metabolic model of Limosilactobacillus ingluviei. It holds 87 reactions and 84 genes.

reaction | equation | compartment | EC | gene rule | PMID
DM_atp_c_: Demand for ATP, Cytosolic | ATP + H2O => ADP + H+ + phosphate | cytosol | - | - | -
dreplication: DNA replication | => DNA replication | cytosol | - | Limosilactobacillus_ingluviei_MAG_01__testmultiplegenomes.RAST.CDS.169 or (Limosilactobacillus_ingluviei_MAG_01__testmultiplegenomes.RAST.CDS.665 and Limosilactobacillus_ingluviei_MAG_01__testmultiplegenomes.RAST.CDS.1167 and Limosilactobacillus_ingluviei_MAG_01__testmultiplegenomes.RAST.CDS.1161 and Limosilactobacillus_ingluviei_MAG_01__testmultiplegenomes.RAST.CDS.924 and Limosilactobacillus_ingluviei_MAG_01__testmultiplegenomes.RAST.CDS.791 and Limosilactobacillus_ingluviei_MAG_01__testmultiplegenomes.RAST.CDS.508 and Limosilactobacillus_ingluviei_MAG_01__testmultiplegenomes.RAST.CDS.513 and Limosilactobacillus_ingluviei_MAG_01__testmultiplegenomes.RAST.CDS.514 and Limosilactobacillus_ingluviei_MAG_01__testmultiplegenomes.RAST.CDS.776) or Limosilactobacillus_ingluviei_MAG_01__testmultiplegenomes.RAST.CDS.714 | -
pbiosynthesis: Protein biosynthesis | => Protein biosynthesis | cytosol | - | (Limosilactobacillus_ingluviei_MAG_01__testmultiplegenomes.RAST.CDS.1184 and Limosilactobacillus_ingluviei_MAG_01__testmultiplegenomes.RAST.CDS.1076 and Limosilactobacillus_ingluviei_MAG_01__testmultiplegenomes.RAST.CDS.292 and Limosilactobacillus_ingluviei_MAG_01__testmultiplegenomes.RAST.CDS.157 and Limosilactobacillus_ingluviei_MAG_01__testmultiplegenomes.RAST.CDS.280 and Limosilactobacillus_ingluviei_MAG_01__testmultiplegenomes.RAST.CDS.892 and Limosilactobacillus_ingluviei_MAG_01__testmultiplegenomes.RAST.CDS.286 and Limosilactobacillus_ingluviei_MAG_01__testmultiplegenomes.RAST.CDS.745 and Limosilactobacillus_ingluviei_MAG_01__testmultiplegenomes.RAST.CDS.726 and Limosilactobacillus_ingluviei_MAG_01__testmultiplegenomes.RAST.CDS.715 and Limosilactobacillus_ingluviei_MAG_01__testmultiplegenomes.RAST.CDS.716 and Limosilactobacillus_ingluviei_MAG_01__testmultiplegenomes.RAST.CDS.298 and Limosilactobacillus_ingluviei_MAG_01__testmultiplegenomes.RAST.CDS.283 and Limosilactobacillus_ingluviei_MAG_01__testmultiplegenomes.RAST.CDS.299 and Limosilactobacillus_ingluviei_MAG_01__testmultiplegenomes.RAST.CDS.857 and Limosilactobacillus_ingluviei_MAG_01__testmultiplegenomes.RAST.CDS.288 and Limosilactobacillus_ingluviei_MAG_01__testmultiplegenomes.RAST.CDS.307 and Limosilactobacillus_ingluviei_MAG_01__testmultiplegenomes.RAST.CDS.1113 and Limosilactobacillus_ingluviei_MAG_01__testmultiplegenomes.RAST.CDS.485 and Limosilactobacillus_ingluviei_MAG_01__testmultiplegenomes.RAST.CDS.293 and Limosilactobacillus_ingluviei_MAG_01__testmultiplegenomes.RAST.CDS.1196 and Limosilactobacillus_ingluviei_MAG_01__testmultiplegenomes.RAST.CDS.192 and Limosilactobacillus_ingluviei_MAG_01__testmultiplegenomes.RAST.CDS.277 and Limosilactobacillus_ingluviei_MAG_01__testmultiplegenomes.RAST.CDS.290 and Limosilactobacillus_ingluviei_MAG_01__testmultiplegenomes.RAST.CDS.688 and Limosilactobacillus_ingluviei_MAG_01__testmultiplegenomes.RAST.CDS.278 and Limosilactobacillus_ingluviei_MAG_01__testmultiplegenomes.RAST.CDS.822 and Limosilactobacillus_ingluviei_MAG_01__testmultiplegenomes.RAST.CDS.276 and Limosilactobacillus_ingluviei_MAG_01__testmultiplegenomes.RAST.CDS.643 and Limosilactobacillus_ingluviei_MAG_01__testmultiplegenomes.RAST.CDS.824 and Limosilactobacillus_ingluviei_MAG_01__testmultiplegenomes.RAST.CDS.291 and Limosilactobacillus_ingluviei_MAG_01__testmultiplegenomes.RAST.CDS.723 and Limosilactobacillus_ingluviei_MAG_01__testmultiplegenomes.RAST.CDS.316 and Limosilactobacillus_ingluviei_MAG_01__testmultiplegenomes.RAST.CDS.297 and Limosilactobacillus_ingluviei_MAG_01__testmultiplegenomes.RAST.CDS.725 and Limosilactobacillus_ingluviei_MAG_01__testmultiplegenomes.RAST.CDS.1183 and Limosilactobacillus_ingluviei_MAG_01__testmultiplegenomes.RAST.CDS.45 and Limosilactobacillus_ingluviei_MAG_01__testmultiplegenomes.RAST.CDS.750 and (Limosilactobacillus_ingluviei_MAG_01__testmultiplegenomes.RAST.CDS.1200 or Limosilactobacillus_ingluviei_MAG_01__testmultiplegenomes.RAST.CDS.637) and Limosilactobacillus_ingluviei_MAG_01__testmultiplegenomes.RAST.CDS.790 and Limosilactobacillus_ingluviei_MAG_01__testmultiplegenomes.RAST.CDS.449 and Limosilactobacillus_ingluviei_MAG_01__testmultiplegenomes.RAST.CDS.284 and Limosilactobacillus_ingluviei_MAG_01__testmultiplegenomes.RAST.CDS.285 and Limosilactobacillus_ingluviei_MAG_01__testmultiplegenomes.RAST.CDS.315 and Limosilactobacillus_ingluviei_MAG_01__testmultiplegenomes.RAST.CDS.652 and Limosilactobacillus_ingluviei_MAG_01__testmultiplegenomes.RAST.CDS.51 and Limosilactobacillus_ingluviei_MAG_01__testmultiplegenomes.RAST.CDS.130 and Limosilactobacillus_ingluviei_MAG_01__testmultiplegenomes.RAST.CDS.289 and Limosilactobacillus_ingluviei_MAG_01__testmultiplegenomes.RAST.CDS.925 and Limosilactobacillus_ingluviei_MAG_01__testmultiplegenomes.RAST.CDS.282 and Limosilactobacillus_ingluviei_MAG_01__testmultiplegenomes.RAST.CDS.279 and Limosilactobacillus_ingluviei_MAG_01__testmultiplegenomes.RAST.CDS.274 and Limosilactobacillus_ingluviei_MAG_01__testmultiplegenomes.RAST.CDS.287 and Limosilactobacillus_ingluviei_MAG_01__testmultiplegenomes.RAST.CDS.560 and Limosilactobacillus_ingluviei_MAG_01__testmultiplegenomes.RAST.CDS.927 and Limosilactobacillus_ingluviei_MAG_01__testmultiplegenomes.RAST.CDS.281 and Limosilactobacillus_ingluviei_MAG_01__testmultiplegenomes.RAST.CDS.301 and Limosilactobacillus_ingluviei_MAG_01__testmultiplegenomes.RAST.CDS.306 and Limosilactobacillus_ingluviei_MAG_01__testmultiplegenomes.RAST.CDS.317 and Limosilactobacillus_ingluviei_MAG_01__testmultiplegenomes.RAST.CDS.783 and Limosilactobacillus_ingluviei_MAG_01__testmultiplegenomes.RAST.CDS.275 and Limosilactobacillus_ingluviei_MAG_01__testmultiplegenomes.RAST.CDS.642 and Limosilactobacillus_ingluviei_MAG_01__testmultiplegenomes.RAST.CDS.663 and Limosilactobacillus_ingluviei_MAG_01__testmultiplegenomes.RAST.CDS.662) or Limosilactobacillus_ingluviei_MAG_01__testmultiplegenomes.RAST.CDS.88 or Limosilactobacillus_ingluviei_MAG_01__testmultiplegenomes.RAST.CDS.1197 | -
rtranscription: RNA transcription | => RNA transcription | cytosol | - | Limosilactobacillus_ingluviei_MAG_01__testmultiplegenomes.RAST.CDS.713 and (Limosilactobacillus_ingluviei_MAG_01__testmultiplegenomes.RAST.CDS.1189 or Limosilactobacillus_ingluviei_MAG_01__testmultiplegenomes.RAST.CDS.1188) and Limosilactobacillus_ingluviei_MAG_01__testmultiplegenomes.RAST.CDS.820 and Limosilactobacillus_ingluviei_MAG_01__testmultiplegenomes.RAST.CDS.300 and Limosilactobacillus_ingluviei_MAG_01__testmultiplegenomes.RAST.CDS.777 and (Limosilactobacillus_ingluviei_MAG_01__testmultiplegenomes.RAST.CDS.1188 or Limosilactobacillus_ingluviei_MAG_01__testmultiplegenomes.RAST.CDS.1189) | -
Boundary reactions, cytosol, leaves the system: KDO(2)-lipid IV(A) with laurate.
Boundary reactions, extracellular space, both ways: 1,2-Diacyl-sn-glycerol (dioctadecanoyl, n-C18:0); 2-Demethylmenaquinone 8; Acetate; Acetaldehyde; N-acetyl-D-glucosamine; D-alanine; D-Arabinose; Arbutin; L-arginine; L-aspartate; Biotin; benzoate; Benzamide; calcium(2+); Cadmium; Chloride; Carbon dioxide; Co2+; Cu2+; L-cysteine; 2-deoxyadenosine; laurate; Ethanol; Fe2+; Fe3+; Folate; D-Fructose; galactitol; D-Glucosamine; D-glucose; D-gluconate; L-glutamate; Glycine; Guanosine; Reduced glutathione; proton; Water; Hg2+; L-histidine; L-isoleucine; potassium; D-lactate; L-lysine; Maltose; D-Mannose; L-methionine; magnesium; Mn2+; D-Mannitol; Menaquinone 8; Sodium; Nicotinate; Ammonium; O2; Ornithine; Lead; L-phenylalanine; Protoheme; hydrogenphosphate; (R)-Pantothenate; Putrescine; Ubiquinone-8; Riboflavin; Salicin; D-glucitol; D-serine; L-serine; Siroheme; sulfate; Spermidine; Sucrose; Thiamin; Thymidine; Trehalose; L-tryptophan; tetradecanoate (n-C14:0); L-tyrosine; uracil; L-valine; Xanthine; Zinc.
Boundary reactions, cytosol, both ways: Produced biomass.